A KEGG organism pathway
Organism: Bifidobacterium bifidum BGN4 (Prokaryotes > Bacteria > Actinomycetota > Bifidobacterium)
Genes are placed on KEGG's reference pathway by orthology. The organism may not use every step.

Reactions
* Enzyme N6-(dihydrolipoyl)lysine <=> Enzyme N6-(lipoyl)lysine. Enzyme N6-(dihydrolipoyl)lysine + NAD+ <=> Enzyme N6-(lipoyl)lysine + NADH + H+ (R07618, EC 1.8.1.4). Catalysed by dihydrolipoyl dehydrogenase: lpdA (BBB_0682).
* Dihydrolipoylprotein <=> Lipoylprotein. Dihydrolipoylprotein + NAD+ <=> Lipoylprotein + NADH + H+ (R03815, EC 1.8.1.4). Catalysed by dihydrolipoyl dehydrogenase: lpdA.
* (R)-Lipoate => Lipoyl-AMP. ATP + (R)-Lipoate <=> Diphosphate + Lipoyl-AMP (R07770, EC 6.3.1.20). Catalysed by lipoate---protein ligase: lplA (BBB_0376).
* Octanoic acid => [Lipoyl-carrier protein E2]-N6-octanoyl-L-lysine. ATP + Octanoic acid + Lipoyl-carrier protein E2 <=> [Lipoyl-carrier protein E2]-N6-octanoyl-L-lysine + AMP + Diphosphate (R12429, EC 6.3.1.20). Catalysed by lipoate---protein ligase: lplA.
* (R)-Lipoate => Lipoylprotein. ATP + (R)-Lipoate + Glycine cleavage system H <=> Lipoylprotein + AMP + Diphosphate (R12433, EC 6.3.1.20). Catalysed by lipoate---protein ligase: lplA.
* Dihydrolipoate => Dihydrolipoyl-AMP. ATP + Dihydrolipoate <=> Dihydrolipoyl-AMP + Diphosphate (R12434). Catalysed by lipoate---protein ligase: lplA.
* (R)-Lipoate => Enzyme N6-(lipoyl)lysine. ATP + (R)-Lipoate + Lipoyl-carrier protein E2 <=> Enzyme N6-(lipoyl)lysine + AMP + Diphosphate (R12449, EC 6.3.1.20). Catalysed by lipoate---protein ligase: lplA.

Other genes on the map
* gcvH (BBB_0372): glycine cleavage system H protein [K02437]

This pathway is Lipoic acid metabolism - Bifidobacterium bifidum BGN4.
KEGG pathway bbf00785
Class: Metabolism > Metabolism of cofactors and vitamins
